iSce926_M11 (Fxe/biomodels): Transport (part 3 of 6)
Organism: Saccharomyces cerevisiae S288C
1081 reactions and 220 genes.
The model file names no subsystems; reactions are grouped by the subsystem or pathway that their identifiers have in BiGG, VMH, KEGG or MetaCyc, so a group may be only a fragment of its pathway.

- octanoate [cytosol] ⇌ octanoate [compartment p]. fatty acid transport, no gene assigned.
- decanoate [compartment x] ⇌ decanoate [cytosol]. decanoate (n-C10:0) transport, no gene assigned.
- decanoate [cytosol] ⇌ decanoate [compartment p]. fatty acid transport, no gene assigned.
- laurate [compartment x] ⇌ laurate [cytosol]. laurate (n-C12:0) transport, no gene assigned.
- laurate [cytosol] ⇌ laurate [compartment p]. fatty acid transport, no gene assigned.
- laurate [cytosol] ⇌ laurate [k]. laurate transport, cytoplasm-ER membrane, no gene assigned.
- laurate [k] ⇌ laurate [compartment l]. laurate transport, ER membrane-lipid particle, no gene assigned.
- butyrate [compartment x] ⇌ butyrate [cytosol]. butyrate (n-C4:0) transport, no gene assigned.
- butyrate [cytosol] ⇌ butyrate [compartment p]. butyrate (n-C4:0) transport, cytoplasm-peroxisome, no gene assigned.
- hexanoate [compartment x] ⇌ hexanoate [cytosol]. hexanoate (n-C6:0) transport, no gene assigned.
- hexanoate [cytosol] ⇌ hexanoate [compartment p]. hexanoate (n-C6:0) transport, cytoplasm-peroxisome, no gene assigned.
- oleate [compartment x] ⇌ oleate [cytosol]. octadecenoate (n-C18:1) transport, no gene assigned.
- oleate [cytosol] ⇌ oleate [compartment p]. octadecenoate (n-C18:1) transport, cytoplasm-peroxisome, no gene assigned.
- oleate [cytosol] ⇌ oleate [k]. oleate transport, cytoplasm-ER membrane, no gene assigned.
- oleate [cytosol] ⇌ oleate [compartment l]. octadecenoate (n-C18:1) transport, cytoplasm-lipid particle, no gene assigned.
- oleate [o] ⇌ oleate [cytosol]. oleate transport, cell envelope-cytoplasm, no gene assigned.
- H2O [cytosol] + ATP [Golgi membrane] [cytosol] + lauroyl-CoA [cytosol] → H+ [cytosol] + phosphate [cytosol] + ADP [Golgi membrane] [cytosol] + lauroyl-CoA [compartment p]. fatty acyl-CoA transport via ABC system (C12:0), encoded by PXA2 and PXA1.
- H2O [cytosol] + ATP [Golgi membrane] [cytosol] + myristoyl-CoA [cytosol] → H+ [cytosol] + phosphate [cytosol] + ADP [Golgi membrane] [cytosol] + myristoyl-CoA [compartment p]. fatty acyl-CoA transport via ABC system (C14:0), encoded by PXA2 and PXA1.
- H2O [cytosol] + ATP [Golgi membrane] [cytosol] + palmitoyl-CoA [cytosol] → H+ [cytosol] + phosphate [cytosol] + ADP [Golgi membrane] [cytosol] + palmitoyl-CoA [compartment p]. fatty acyl-CoA transport via ABC system (C16:0), encoded by PXA2 and PXA1.
- H2O [cytosol] + ATP [Golgi membrane] [cytosol] + palmitoleoyl-CoA [cytosol] → H+ [cytosol] + phosphate [cytosol] + ADP [Golgi membrane] [cytosol] + palmitoleoyl-CoA [compartment p]. fatty acyl-CoA transport via ABC system (C16:1), encoded by PXA2 and PXA1.
- H2O [cytosol] + ATP [Golgi membrane] [cytosol] + stearoyl-CoA [cytosol] → H+ [cytosol] + phosphate [cytosol] + ADP [Golgi membrane] [cytosol] + stearoyl-CoA [compartment p]. fatty acyl-CoA transport via ABC system (C18:0), encoded by PXA2 and PXA1.
- H2O [cytosol] + ATP [Golgi membrane] [cytosol] + oleoyl-CoA [cytosol] → H+ [cytosol] + phosphate [cytosol] + ADP [Golgi membrane] [cytosol] + oleoyl-CoA [compartment p]. fatty acyl-CoA transport via ABC system (C18:1), encoded by PXA2 and PXA1.
- malonyl-CoA [cytosol] ⇌ malonyl-CoA [k]. malonyl-CoA transport, cytoplasm-ER membrane, no gene assigned.
- lauroyl-CoA [cytosol] ⇌ lauroyl-CoA [k]. lauroyl-CoA transport, cytoplasm-ER membrane, no gene assigned.
- myristoyl-CoA [cytosol] ⇌ myristoyl-CoA [k]. myristoyl-CoA transport, cytoplasm-ER membrane, no gene assigned.
- palmitoyl-CoA [cytosol] ⇌ palmitoyl-CoA [k]. palmitoyl-CoA transport, cytoplasm-ER membrane, no gene assigned.
- palmitoleoyl-CoA [cytosol] ⇌ palmitoleoyl-CoA [k]. palmitoleoyl-CoA transport, cytoplasm-ER membrane, no gene assigned.
- stearoyl-CoA [cytosol] ⇌ stearoyl-CoA [k]. stearoyl-CoA transport, cytoplasm-ER membrane, no gene assigned.
- oleoyl-CoA [cytosol] ⇌ oleoyl-CoA [k]. oleoyl-CoA transport, cytoplasm-ER membrane, no gene assigned.
- H+ [cytosol] ⇌ H+ [k]. H+ transport, cytoplasm-ER membrane, no gene assigned.
- H2O [cytosol] ⇌ H2O [k]. H2O transport, cytoplasm-ER membrane, no gene assigned.
- CO2 [cytosol] ⇌ CO2 [k]. CO2 transport, cytoplasm-ER membrane, no gene assigned.
- CoA [cytosol] ⇌ CoA [k]. coenzyme A transport, cytoplasm-ER membrane, no gene assigned.
- NADPH [cytosol] ⇌ NADPH [k]. NADPH transport, cytoplasm-ER membrane, no gene assigned.
- NADP(+) [cytosol] ⇌ NADP(+) [k]. NADP(+) transport, cytoplasm-ER membrane, no gene assigned.
- oxygen [cytosol] ⇌ oxygen [k]. O2 transport, cytoplasm-ER membrane, no gene assigned.
- NADH [cytosol] ⇌ NADH [k]. NADH transport, cytoplasm-ER membrane, no gene assigned.
- NAD [cytosol] ⇌ NAD [k]. NAD transport, cytoplasm-ER membrane, no gene assigned.
- glycerol 3-phosphate [cytosol] ⇌ glycerol 3-phosphate [k]. glycerol 3-phosphate transport, cytoplasm-ER membrane, no gene assigned.
- diphosphate [cytosol] ⇌ diphosphate [k]. diphosphate transport, cytoplasm-ER membrane, no gene assigned.
- phosphate [cytosol] ⇌ phosphate [k]. phosphate transport, cytoplasm-ER membrane, no gene assigned.
- CTP [cytosol] ⇌ CTP [k]. CTP transport, cytoplasm-ER membrane, no gene assigned.
- CDP [cytosol] ⇌ CDP [k]. CDP transport, cytoplasm-ER membrane, no gene assigned.
- CMP [cytosol] ⇌ CMP [k]. CMP transport, cytoplasm-ER membrane, no gene assigned.
- CDP-ethanolamine [cytosol] ⇌ CDP-ethanolamine [k]. CDP-ethanolamine transport, cytoplasm-ER membrane, no gene assigned.
- CDP-choline [cytosol] ⇌ CDP-choline [k]. CDP-choline transport, cytoplasm-ER membrane, no gene assigned.
- ATP [Golgi membrane] [cytosol] ⇌ ATP [Golgi membrane] [k]. ATP transport, cytoplasm-ER membrane, no gene assigned.
- AMP [cytosol] ⇌ AMP [k]. AMP transport, cytoplasm-ER membrane, no gene assigned.
- S-adenosyl-L-homocysteine [cytosol] ⇌ S-adenosyl-L-homocysteine [k]. S-adenosyl-L-homocysteine transport, cytoplasm-ER membrane, no gene assigned.
- 1-phosphatidyl-1D-myo-inositol (1-16:0, 2-16:1) [cytosol] ⇌ 1-phosphatidyl-1D-myo-inositol (1-16:0, 2-16:1) [k]. 1-phosphatidyl-1D-myo-inositol (1-16:0, 2-16:1) transport, cytoplasm-ER membrane, no gene assigned.
- 1-phosphatidyl-1D-myo-inositol (1-16:0, 2-16:1) [k] ⇌ 1-phosphatidyl-1D-myo-inositol (1-16:0, 2-16:1) [Golgi membrane] [compartment h]. 1-phosphatidyl-1D-myo-inositol (1-16:0, 2-16:1) transport, ER membrane-Golgi membrane, no gene assigned.
- mannosylinositol phosphorylceramide A (C24) [Golgi] [Golgi apparatus] + 1-phosphatidyl-1D-myo-inositol (1-16:0, 2-16:1) [Golgi membrane] [compartment h] → inositol phosphomannosylinositol phosphoceramide A (C24) [Golgi] [Golgi apparatus] + diglyceride (1-16:0, 2-16:1) [Golgi membrane] [compartment h]. inositolphosphotransferase (PI (1-16:0, 2-16:1) MIPC-A (C24)), encoded by IPT1.
- inositol phosphomannosylinositol phosphoceramide A (C24) [Golgi] [Golgi apparatus] ⇌ inositol phosphomannosylinositol phosphoceramide A (C24) [extracellular space]. M(IP)2C transport, no gene assigned.
- mannosylinositol phosphorylceramide A (C26) [Golgi] [Golgi apparatus] + 1-phosphatidyl-1D-myo-inositol (1-16:0, 2-16:1) [Golgi membrane] [compartment h] → inositol phosphomannosylinositol phosphoceramide A (C26) [Golgi] [Golgi apparatus] + diglyceride (1-16:0, 2-16:1) [Golgi membrane] [compartment h]. inositolphosphotransferase (PI (1-16:0, 2-16:1) MIPC-A (C26)), encoded by IPT1.
- inositol phosphomannosylinositol phosphoceramide A (C26) [Golgi] [Golgi apparatus] ⇌ inositol phosphomannosylinositol phosphoceramide A (C26) [extracellular space]. M(IP)2C transport, no gene assigned.
- mannosylinositol phosphorylceramide B' (C24) [Golgi] [Golgi apparatus] + 1-phosphatidyl-1D-myo-inositol (1-16:0, 2-16:1) [Golgi membrane] [compartment h] → inositol phosphomannosylinositol phosphoceramide B' (C24) [Golgi] [Golgi apparatus] + diglyceride (1-16:0, 2-16:1) [Golgi membrane] [compartment h]. inositolphosphotransferase (PI (1-16:0, 2-16:1) MIPC-B' (C24)), encoded by IPT1.
- inositol phosphomannosylinositol phosphoceramide B' (C24) [Golgi] [Golgi apparatus] ⇌ inositol phosphomannosylinositol phosphoceramide B' (C24) [extracellular space]. M(IP)2C transport, no gene assigned.
- mannosylinositol phosphorylceramide B' (C26) [Golgi] [Golgi apparatus] + 1-phosphatidyl-1D-myo-inositol (1-16:0, 2-16:1) [Golgi membrane] [compartment h] → inositol phosphomannosylinositol phosphoceramide B' (C26) [Golgi] [Golgi apparatus] + diglyceride (1-16:0, 2-16:1) [Golgi membrane] [compartment h]. inositolphosphotransferase (PI (1-16:0, 2-16:1) MIPC-B' (C26)), encoded by IPT1.
- inositol phosphomannosylinositol phosphoceramide B' (C26) [Golgi] [Golgi apparatus] ⇌ inositol phosphomannosylinositol phosphoceramide B' (C26) [extracellular space]. M(IP)2C transport, no gene assigned.
- mannosylinositol phosphorylceramide B (C24) [Golgi] [Golgi apparatus] + 1-phosphatidyl-1D-myo-inositol (1-16:0, 2-16:1) [Golgi membrane] [compartment h] → inositol phosphomannosylinositol phosphoceramide B (C24) [Golgi] [Golgi apparatus] + diglyceride (1-16:0, 2-16:1) [Golgi membrane] [compartment h]. inositolphosphotransferase (PI (1-16:0, 2-16:1) MIPC-B (C24)), encoded by IPT1.
- inositol phosphomannosylinositol phosphoceramide B (C24) [Golgi] [Golgi apparatus] ⇌ inositol phosphomannosylinositol phosphoceramide B (C24) [extracellular space]. M(IP)2C transport, no gene assigned.
- mannosylinositol phosphorylceramide B (C26) [Golgi] [Golgi apparatus] + 1-phosphatidyl-1D-myo-inositol (1-16:0, 2-16:1) [Golgi membrane] [compartment h] → inositol phosphomannosylinositol phosphoceramide B (C26) [Golgi] [Golgi apparatus] + diglyceride (1-16:0, 2-16:1) [Golgi membrane] [compartment h]. inositolphosphotransferase (PI (1-16:0, 2-16:1) MIPC-B (C26)), encoded by IPT1.
- inositol phosphomannosylinositol phosphoceramide B (C26) [Golgi] [Golgi apparatus] ⇌ inositol phosphomannosylinositol phosphoceramide B (C26) [extracellular space]. M(IP)2C transport, no gene assigned.
- mannosylinositol phosphorylceramide C (C24) [Golgi] [Golgi apparatus] + 1-phosphatidyl-1D-myo-inositol (1-16:0, 2-16:1) [Golgi membrane] [compartment h] → inositol phosphomannosylinositol phosphoceramide C (C24) [Golgi] [Golgi apparatus] + diglyceride (1-16:0, 2-16:1) [Golgi membrane] [compartment h]. inositolphosphotransferase (PI (1-16:0, 2-16:1) MIPC-C (C24)), encoded by IPT1.
- inositol phosphomannosylinositol phosphoceramide C (C24) [Golgi] [Golgi apparatus] ⇌ inositol phosphomannosylinositol phosphoceramide C (C24) [extracellular space]. M(IP)2C transport, no gene assigned.
- mannosylinositol phosphorylceramide C (C26) [Golgi] [Golgi apparatus] + 1-phosphatidyl-1D-myo-inositol (1-16:0, 2-16:1) [Golgi membrane] [compartment h] → inositol phosphomannosylinositol phosphoceramide C (C26) [Golgi] [Golgi apparatus] + diglyceride (1-16:0, 2-16:1) [Golgi membrane] [compartment h]. inositolphosphotransferase (PI (1-16:0, 2-16:1) MIPC-C (C26)), encoded by IPT1.
- inositol phosphomannosylinositol phosphoceramide C (C26) [Golgi] [Golgi apparatus] ⇌ inositol phosphomannosylinositol phosphoceramide C (C26) [extracellular space]. M(IP)2C transport, no gene assigned.
- mannosylinositol phosphorylceramide D (C24) [Golgi] [Golgi apparatus] + 1-phosphatidyl-1D-myo-inositol (1-16:0, 2-16:1) [Golgi membrane] [compartment h] → inositol phosphomannosylinositol phosphoceramide D (C24) [Golgi] [Golgi apparatus] + diglyceride (1-16:0, 2-16:1) [Golgi membrane] [compartment h]. inositolphosphotransferase (PI (1-16:0, 2-16:1) MIPC-D (C24)), encoded by IPT1.
- inositol phosphomannosylinositol phosphoceramide D (C24) [Golgi] [Golgi apparatus] ⇌ inositol phosphomannosylinositol phosphoceramide D (C24) [extracellular space]. M(IP)2C transport, no gene assigned.
- mannosylinositol phosphorylceramide D (C26) [Golgi] [Golgi apparatus] + 1-phosphatidyl-1D-myo-inositol (1-16:0, 2-16:1) [Golgi membrane] [compartment h] → inositol phosphomannosylinositol phosphoceramide D (C26) [Golgi] [Golgi apparatus] + diglyceride (1-16:0, 2-16:1) [Golgi membrane] [compartment h]. inositolphosphotransferase (PI (1-16:0, 2-16:1) MIPC-D (C26)), encoded by IPT1.
- inositol phosphomannosylinositol phosphoceramide D (C26) [Golgi] [Golgi apparatus] ⇌ inositol phosphomannosylinositol phosphoceramide D (C26) [extracellular space]. M(IP)2C transport, no gene assigned.
- ceramide-1 (C24) [Golgi] [Golgi apparatus] + 1-phosphatidyl-1D-myo-inositol (1-16:0, 2-16:1) [Golgi membrane] [compartment h] → inositol-P-ceramide A (C24) [Golgi] [Golgi apparatus] + diglyceride (1-16:0, 2-16:1) [Golgi membrane] [compartment h]. IPC synthase (PI (1-16:0, 2-16:1) ceramide-1 (C24)), encoded by KEI1 and AUR1.
- inositol-P-ceramide A (C24) [Golgi] [Golgi apparatus] ⇌ inositol-P-ceramide A (C24) [extracellular space]. IPC transport, no gene assigned.
- ceramide-1 (C26) [Golgi] [Golgi apparatus] + 1-phosphatidyl-1D-myo-inositol (1-16:0, 2-16:1) [Golgi membrane] [compartment h] → inositol-P-ceramide A (C26) [Golgi] [Golgi apparatus] + diglyceride (1-16:0, 2-16:1) [Golgi membrane] [compartment h]. IPC synthase (PI (1-16:0, 2-16:1) ceramide-1 (C26)), encoded by KEI1 and AUR1.
- inositol-P-ceramide A (C26) [Golgi] [Golgi apparatus] ⇌ inositol-P-ceramide A (C26) [extracellular space]. IPC transport, no gene assigned.
- ceramide-2 (C24) [Golgi] [Golgi apparatus] + 1-phosphatidyl-1D-myo-inositol (1-16:0, 2-16:1) [Golgi membrane] [compartment h] → inositol-P-ceramide B (C24) [Golgi] [Golgi apparatus] + diglyceride (1-16:0, 2-16:1) [Golgi membrane] [compartment h]. IPC synthase (PI (1-16:0, 2-16:1) ceramide-2 (C24)), encoded by KEI1 and AUR1.
- inositol-P-ceramide B (C24) [Golgi] [Golgi apparatus] ⇌ inositol-P-ceramide B (C24) [extracellular space]. IPC transport, no gene assigned.
- ceramide-2 (C26) [Golgi] [Golgi apparatus] + 1-phosphatidyl-1D-myo-inositol (1-16:0, 2-16:1) [Golgi membrane] [compartment h] → inositol-P-ceramide B (C26) [Golgi] [Golgi apparatus] + diglyceride (1-16:0, 2-16:1) [Golgi membrane] [compartment h]. IPC synthase (PI (1-16:0, 2-16:1) ceramide-2 (C26)), encoded by KEI1 and AUR1.
- inositol-P-ceramide B (C26) [Golgi] [Golgi apparatus] ⇌ inositol-P-ceramide B (C26) [extracellular space]. IPC transport, no gene assigned.
- ceramide-4 (C24) [Golgi] [Golgi apparatus] + 1-phosphatidyl-1D-myo-inositol (1-16:0, 2-16:1) [Golgi membrane] [compartment h] → inositol-P-ceramide D (C24) [Golgi] [Golgi apparatus] + diglyceride (1-16:0, 2-16:1) [Golgi membrane] [compartment h]. IPC synthase (PI (1-16:0, 2-16:1) ceramide-4 (C24)), encoded by KEI1 and AUR1.
- inositol-P-ceramide D (C24) [Golgi] [Golgi apparatus] ⇌ inositol-P-ceramide D (C24) [extracellular space]. IPC transport, no gene assigned.
- ceramide-4 (C26) [Golgi] [Golgi apparatus] + 1-phosphatidyl-1D-myo-inositol (1-16:0, 2-16:1) [Golgi membrane] [compartment h] → inositol-P-ceramide D (C26) [Golgi] [Golgi apparatus] + diglyceride (1-16:0, 2-16:1) [Golgi membrane] [compartment h]. IPC synthase (PI (1-16:0, 2-16:1) ceramide-4 (C26)), encoded by KEI1 and AUR1.
- inositol-P-ceramide D (C26) [Golgi] [Golgi apparatus] ⇌ inositol-P-ceramide D (C26) [extracellular space]. IPC transport, no gene assigned.
- 1-phosphatidyl-1D-myo-inositol (1-16:0, 2-16:1) [k] ⇌ 1-phosphatidyl-1D-myo-inositol (1-16:0, 2-16:1) [z]. 1-phosphatidyl-1D-myo-inositol (1-16:0, 2-16:1) transport, ER membrane-vacuolar membrane, no gene assigned.
- 1-phosphatidyl-1D-myo-inositol (1-16:0, 2-16:1) [k] ⇌ 1-phosphatidyl-1D-myo-inositol (1-16:0, 2-16:1) [o]. 1-phosphatidyl-1D-myo-inositol (1-16:0, 2-16:1) transport, ER membrane-cell envelope, no gene assigned.
- 1-phosphatidyl-1D-myo-inositol (1-16:0, 2-16:1) [k] ⇌ 1-phosphatidyl-1D-myo-inositol (1-16:0, 2-16:1) [nucleus]. 1-phosphatidyl-1D-myo-inositol (1-16:0, 2-16:1) transport, ER membrane-nucleus, no gene assigned.
- 1-phosphatidyl-1D-myo-inositol (1-16:1, 2-16:1) [cytosol] ⇌ 1-phosphatidyl-1D-myo-inositol (1-16:1, 2-16:1) [k]. 1-phosphatidyl-1D-myo-inositol (1-16:1, 2-16:1) transport, cytoplasm-ER membrane, no gene assigned.
- 1-phosphatidyl-1D-myo-inositol (1-16:1, 2-16:1) [k] ⇌ 1-phosphatidyl-1D-myo-inositol (1-16:1, 2-16:1) [Golgi membrane] [compartment h]. 1-phosphatidyl-1D-myo-inositol (1-16:1, 2-16:1) transport, ER membrane-Golgi membrane, no gene assigned.
- mannosylinositol phosphorylceramide A (C24) [Golgi] [Golgi apparatus] + 1-phosphatidyl-1D-myo-inositol (1-16:1, 2-16:1) [Golgi membrane] [compartment h] → inositol phosphomannosylinositol phosphoceramide A (C24) [Golgi] [Golgi apparatus] + diglyceride (1-16:1, 2-16:1) [Golgi membrane] [compartment h]. inositolphosphotransferase (PI (1-16:1, 2-16:1) MIPC-A (C24)), encoded by IPT1.
- mannosylinositol phosphorylceramide A (C26) [Golgi] [Golgi apparatus] + 1-phosphatidyl-1D-myo-inositol (1-16:1, 2-16:1) [Golgi membrane] [compartment h] → inositol phosphomannosylinositol phosphoceramide A (C26) [Golgi] [Golgi apparatus] + diglyceride (1-16:1, 2-16:1) [Golgi membrane] [compartment h]. inositolphosphotransferase (PI (1-16:1, 2-16:1) MIPC-A (C26)), encoded by IPT1.
- mannosylinositol phosphorylceramide B' (C24) [Golgi] [Golgi apparatus] + 1-phosphatidyl-1D-myo-inositol (1-16:1, 2-16:1) [Golgi membrane] [compartment h] → inositol phosphomannosylinositol phosphoceramide B' (C24) [Golgi] [Golgi apparatus] + diglyceride (1-16:1, 2-16:1) [Golgi membrane] [compartment h]. inositolphosphotransferase (PI (1-16:1, 2-16:1) MIPC-B' (C24)), encoded by IPT1.
- mannosylinositol phosphorylceramide B' (C26) [Golgi] [Golgi apparatus] + 1-phosphatidyl-1D-myo-inositol (1-16:1, 2-16:1) [Golgi membrane] [compartment h] → inositol phosphomannosylinositol phosphoceramide B' (C26) [Golgi] [Golgi apparatus] + diglyceride (1-16:1, 2-16:1) [Golgi membrane] [compartment h]. inositolphosphotransferase (PI (1-16:1, 2-16:1) MIPC-B' (C26)), encoded by IPT1.
- mannosylinositol phosphorylceramide B (C24) [Golgi] [Golgi apparatus] + 1-phosphatidyl-1D-myo-inositol (1-16:1, 2-16:1) [Golgi membrane] [compartment h] → inositol phosphomannosylinositol phosphoceramide B (C24) [Golgi] [Golgi apparatus] + diglyceride (1-16:1, 2-16:1) [Golgi membrane] [compartment h]. inositolphosphotransferase (PI (1-16:1, 2-16:1) MIPC-B (C24)), encoded by IPT1.
- mannosylinositol phosphorylceramide B (C26) [Golgi] [Golgi apparatus] + 1-phosphatidyl-1D-myo-inositol (1-16:1, 2-16:1) [Golgi membrane] [compartment h] → inositol phosphomannosylinositol phosphoceramide B (C26) [Golgi] [Golgi apparatus] + diglyceride (1-16:1, 2-16:1) [Golgi membrane] [compartment h]. inositolphosphotransferase (PI (1-16:1, 2-16:1) MIPC-B (C26)), encoded by IPT1.
- mannosylinositol phosphorylceramide C (C24) [Golgi] [Golgi apparatus] + 1-phosphatidyl-1D-myo-inositol (1-16:1, 2-16:1) [Golgi membrane] [compartment h] → inositol phosphomannosylinositol phosphoceramide C (C24) [Golgi] [Golgi apparatus] + diglyceride (1-16:1, 2-16:1) [Golgi membrane] [compartment h]. inositolphosphotransferase (PI (1-16:1, 2-16:1) MIPC-C (C24)), encoded by IPT1.
- mannosylinositol phosphorylceramide C (C26) [Golgi] [Golgi apparatus] + 1-phosphatidyl-1D-myo-inositol (1-16:1, 2-16:1) [Golgi membrane] [compartment h] → inositol phosphomannosylinositol phosphoceramide C (C26) [Golgi] [Golgi apparatus] + diglyceride (1-16:1, 2-16:1) [Golgi membrane] [compartment h]. inositolphosphotransferase (PI (1-16:1, 2-16:1) MIPC-C (C26)), encoded by IPT1.
- mannosylinositol phosphorylceramide D (C24) [Golgi] [Golgi apparatus] + 1-phosphatidyl-1D-myo-inositol (1-16:1, 2-16:1) [Golgi membrane] [compartment h] → inositol phosphomannosylinositol phosphoceramide D (C24) [Golgi] [Golgi apparatus] + diglyceride (1-16:1, 2-16:1) [Golgi membrane] [compartment h]. inositolphosphotransferase (PI (1-16:1, 2-16:1) MIPC-D (C24)), encoded by IPT1.
- mannosylinositol phosphorylceramide D (C26) [Golgi] [Golgi apparatus] + 1-phosphatidyl-1D-myo-inositol (1-16:1, 2-16:1) [Golgi membrane] [compartment h] → inositol phosphomannosylinositol phosphoceramide D (C26) [Golgi] [Golgi apparatus] + diglyceride (1-16:1, 2-16:1) [Golgi membrane] [compartment h]. inositolphosphotransferase (PI (1-16:1, 2-16:1) MIPC-D (C26)), encoded by IPT1.
- ceramide-1 (C24) [Golgi] [Golgi apparatus] + 1-phosphatidyl-1D-myo-inositol (1-16:1, 2-16:1) [Golgi membrane] [compartment h] → inositol-P-ceramide A (C24) [Golgi] [Golgi apparatus] + diglyceride (1-16:1, 2-16:1) [Golgi membrane] [compartment h]. IPC synthase (PI (1-16:1, 2-16:1) ceramide-1 (C24)), encoded by KEI1 and AUR1.
- ceramide-1 (C26) [Golgi] [Golgi apparatus] + 1-phosphatidyl-1D-myo-inositol (1-16:1, 2-16:1) [Golgi membrane] [compartment h] → inositol-P-ceramide A (C26) [Golgi] [Golgi apparatus] + diglyceride (1-16:1, 2-16:1) [Golgi membrane] [compartment h]. IPC synthase (PI (1-16:1, 2-16:1) ceramide-1 (C26)), encoded by KEI1 and AUR1.
- ceramide-2 (C24) [Golgi] [Golgi apparatus] + 1-phosphatidyl-1D-myo-inositol (1-16:1, 2-16:1) [Golgi membrane] [compartment h] → inositol-P-ceramide B (C24) [Golgi] [Golgi apparatus] + diglyceride (1-16:1, 2-16:1) [Golgi membrane] [compartment h]. IPC synthase (PI (1-16:1, 2-16:1) ceramide-2 (C24)), encoded by KEI1 and AUR1.
- ceramide-2 (C26) [Golgi] [Golgi apparatus] + 1-phosphatidyl-1D-myo-inositol (1-16:1, 2-16:1) [Golgi membrane] [compartment h] → inositol-P-ceramide B (C26) [Golgi] [Golgi apparatus] + diglyceride (1-16:1, 2-16:1) [Golgi membrane] [compartment h]. IPC synthase (PI (1-16:1, 2-16:1) ceramide-2 (C26)), encoded by KEI1 and AUR1.
- ceramide-4 (C24) [Golgi] [Golgi apparatus] + 1-phosphatidyl-1D-myo-inositol (1-16:1, 2-16:1) [Golgi membrane] [compartment h] → inositol-P-ceramide D (C24) [Golgi] [Golgi apparatus] + diglyceride (1-16:1, 2-16:1) [Golgi membrane] [compartment h]. IPC synthase (PI (1-16:1, 2-16:1) ceramide-4 (C24)), encoded by KEI1 and AUR1.
- ceramide-4 (C26) [Golgi] [Golgi apparatus] + 1-phosphatidyl-1D-myo-inositol (1-16:1, 2-16:1) [Golgi membrane] [compartment h] → inositol-P-ceramide D (C26) [Golgi] [Golgi apparatus] + diglyceride (1-16:1, 2-16:1) [Golgi membrane] [compartment h]. IPC synthase (PI (1-16:1, 2-16:1) ceramide-4 (C26)), encoded by KEI1 and AUR1.
- 1-phosphatidyl-1D-myo-inositol (1-16:1, 2-16:1) [k] ⇌ 1-phosphatidyl-1D-myo-inositol (1-16:1, 2-16:1) [z]. 1-phosphatidyl-1D-myo-inositol (1-16:1, 2-16:1) transport, ER membrane-vacuolar membrane, no gene assigned.
- 1-phosphatidyl-1D-myo-inositol (1-16:1, 2-16:1) [k] ⇌ 1-phosphatidyl-1D-myo-inositol (1-16:1, 2-16:1) [o]. 1-phosphatidyl-1D-myo-inositol (1-16:1, 2-16:1) transport, ER membrane-cell envelope, no gene assigned.
- 1-phosphatidyl-1D-myo-inositol (1-16:1, 2-16:1) [k] ⇌ 1-phosphatidyl-1D-myo-inositol (1-16:1, 2-16:1) [nucleus]. 1-phosphatidyl-1D-myo-inositol (1-16:1, 2-16:1) transport, ER membrane-nucleus, no gene assigned.
- 1-phosphatidyl-1D-myo-inositol (1-18:0, 2-16:1) [cytosol] ⇌ 1-phosphatidyl-1D-myo-inositol (1-18:0, 2-16:1) [k]. 1-phosphatidyl-1D-myo-inositol (1-18:0, 2-16:1) transport, cytoplasm-ER membrane, no gene assigned.
- 1-phosphatidyl-1D-myo-inositol (1-18:0, 2-16:1) [k] ⇌ 1-phosphatidyl-1D-myo-inositol (1-18:0, 2-16:1) [Golgi membrane] [compartment h]. 1-phosphatidyl-1D-myo-inositol (1-18:0, 2-16:1) transport, ER membrane-Golgi membrane, no gene assigned.
- mannosylinositol phosphorylceramide A (C24) [Golgi] [Golgi apparatus] + 1-phosphatidyl-1D-myo-inositol (1-18:0, 2-16:1) [Golgi membrane] [compartment h] → inositol phosphomannosylinositol phosphoceramide A (C24) [Golgi] [Golgi apparatus] + diglyceride (1-18:0, 2-16:1) [Golgi membrane] [compartment h]. inositolphosphotransferase (PI (1-18:0, 2-16:1) MIPC-A (C24)), encoded by IPT1.
- mannosylinositol phosphorylceramide A (C26) [Golgi] [Golgi apparatus] + 1-phosphatidyl-1D-myo-inositol (1-18:0, 2-16:1) [Golgi membrane] [compartment h] → inositol phosphomannosylinositol phosphoceramide A (C26) [Golgi] [Golgi apparatus] + diglyceride (1-18:0, 2-16:1) [Golgi membrane] [compartment h]. inositolphosphotransferase (PI (1-18:0, 2-16:1) MIPC-A (C26)), encoded by IPT1.
- mannosylinositol phosphorylceramide B' (C24) [Golgi] [Golgi apparatus] + 1-phosphatidyl-1D-myo-inositol (1-18:0, 2-16:1) [Golgi membrane] [compartment h] → inositol phosphomannosylinositol phosphoceramide B' (C24) [Golgi] [Golgi apparatus] + diglyceride (1-18:0, 2-16:1) [Golgi membrane] [compartment h]. inositolphosphotransferase (PI (1-18:0, 2-16:1) MIPC-B' (C24)), encoded by IPT1.
- mannosylinositol phosphorylceramide B' (C26) [Golgi] [Golgi apparatus] + 1-phosphatidyl-1D-myo-inositol (1-18:0, 2-16:1) [Golgi membrane] [compartment h] → inositol phosphomannosylinositol phosphoceramide B' (C26) [Golgi] [Golgi apparatus] + diglyceride (1-18:0, 2-16:1) [Golgi membrane] [compartment h]. inositolphosphotransferase (PI (1-18:0, 2-16:1) MIPC-B' (C26)), encoded by IPT1.
- mannosylinositol phosphorylceramide B (C24) [Golgi] [Golgi apparatus] + 1-phosphatidyl-1D-myo-inositol (1-18:0, 2-16:1) [Golgi membrane] [compartment h] → inositol phosphomannosylinositol phosphoceramide B (C24) [Golgi] [Golgi apparatus] + diglyceride (1-18:0, 2-16:1) [Golgi membrane] [compartment h]. inositolphosphotransferase (PI (1-18:0, 2-16:1) MIPC-B (C24)), encoded by IPT1.
- mannosylinositol phosphorylceramide B (C26) [Golgi] [Golgi apparatus] + 1-phosphatidyl-1D-myo-inositol (1-18:0, 2-16:1) [Golgi membrane] [compartment h] → inositol phosphomannosylinositol phosphoceramide B (C26) [Golgi] [Golgi apparatus] + diglyceride (1-18:0, 2-16:1) [Golgi membrane] [compartment h]. inositolphosphotransferase (PI (1-18:0, 2-16:1) MIPC-B (C26)), encoded by IPT1.
- mannosylinositol phosphorylceramide C (C24) [Golgi] [Golgi apparatus] + 1-phosphatidyl-1D-myo-inositol (1-18:0, 2-16:1) [Golgi membrane] [compartment h] → inositol phosphomannosylinositol phosphoceramide C (C24) [Golgi] [Golgi apparatus] + diglyceride (1-18:0, 2-16:1) [Golgi membrane] [compartment h]. inositolphosphotransferase (PI (1-18:0, 2-16:1) MIPC-C (C24)), encoded by IPT1.
- mannosylinositol phosphorylceramide C (C26) [Golgi] [Golgi apparatus] + 1-phosphatidyl-1D-myo-inositol (1-18:0, 2-16:1) [Golgi membrane] [compartment h] → inositol phosphomannosylinositol phosphoceramide C (C26) [Golgi] [Golgi apparatus] + diglyceride (1-18:0, 2-16:1) [Golgi membrane] [compartment h]. inositolphosphotransferase (PI (1-18:0, 2-16:1) MIPC-C (C26)), encoded by IPT1.
- mannosylinositol phosphorylceramide D (C24) [Golgi] [Golgi apparatus] + 1-phosphatidyl-1D-myo-inositol (1-18:0, 2-16:1) [Golgi membrane] [compartment h] → inositol phosphomannosylinositol phosphoceramide D (C24) [Golgi] [Golgi apparatus] + diglyceride (1-18:0, 2-16:1) [Golgi membrane] [compartment h]. inositolphosphotransferase (PI (1-18:0, 2-16:1) MIPC-D (C24)), encoded by IPT1.
- mannosylinositol phosphorylceramide D (C26) [Golgi] [Golgi apparatus] + 1-phosphatidyl-1D-myo-inositol (1-18:0, 2-16:1) [Golgi membrane] [compartment h] → inositol phosphomannosylinositol phosphoceramide D (C26) [Golgi] [Golgi apparatus] + diglyceride (1-18:0, 2-16:1) [Golgi membrane] [compartment h]. inositolphosphotransferase (PI (1-18:0, 2-16:1) MIPC-D (C26)), encoded by IPT1.
- ceramide-1 (C24) [Golgi] [Golgi apparatus] + 1-phosphatidyl-1D-myo-inositol (1-18:0, 2-16:1) [Golgi membrane] [compartment h] → inositol-P-ceramide A (C24) [Golgi] [Golgi apparatus] + diglyceride (1-18:0, 2-16:1) [Golgi membrane] [compartment h]. IPC synthase (PI (1-18:0, 2-16:1) ceramide-1 (C24)), encoded by KEI1 and AUR1.
- ceramide-1 (C26) [Golgi] [Golgi apparatus] + 1-phosphatidyl-1D-myo-inositol (1-18:0, 2-16:1) [Golgi membrane] [compartment h] → inositol-P-ceramide A (C26) [Golgi] [Golgi apparatus] + diglyceride (1-18:0, 2-16:1) [Golgi membrane] [compartment h]. IPC synthase (PI (1-18:0, 2-16:1) ceramide-1 (C26)), encoded by KEI1 and AUR1.
- ceramide-2 (C24) [Golgi] [Golgi apparatus] + 1-phosphatidyl-1D-myo-inositol (1-18:0, 2-16:1) [Golgi membrane] [compartment h] → inositol-P-ceramide B (C24) [Golgi] [Golgi apparatus] + diglyceride (1-18:0, 2-16:1) [Golgi membrane] [compartment h]. IPC synthase (PI (1-18:0, 2-16:1) ceramide-2 (C24)), encoded by KEI1 and AUR1.
- ceramide-2 (C26) [Golgi] [Golgi apparatus] + 1-phosphatidyl-1D-myo-inositol (1-18:0, 2-16:1) [Golgi membrane] [compartment h] → inositol-P-ceramide B (C26) [Golgi] [Golgi apparatus] + diglyceride (1-18:0, 2-16:1) [Golgi membrane] [compartment h]. IPC synthase (PI (1-18:0, 2-16:1) ceramide-2 (C26)), encoded by KEI1 and AUR1.
- ceramide-4 (C24) [Golgi] [Golgi apparatus] + 1-phosphatidyl-1D-myo-inositol (1-18:0, 2-16:1) [Golgi membrane] [compartment h] → inositol-P-ceramide D (C24) [Golgi] [Golgi apparatus] + diglyceride (1-18:0, 2-16:1) [Golgi membrane] [compartment h]. IPC synthase (PI (1-18:0, 2-16:1) ceramide-4 (C24)), encoded by KEI1 and AUR1.
- ceramide-4 (C26) [Golgi] [Golgi apparatus] + 1-phosphatidyl-1D-myo-inositol (1-18:0, 2-16:1) [Golgi membrane] [compartment h] → inositol-P-ceramide D (C26) [Golgi] [Golgi apparatus] + diglyceride (1-18:0, 2-16:1) [Golgi membrane] [compartment h]. IPC synthase (PI (1-18:0, 2-16:1) ceramide-4 (C26)), encoded by KEI1 and AUR1.
- 1-phosphatidyl-1D-myo-inositol (1-18:0, 2-16:1) [k] ⇌ 1-phosphatidyl-1D-myo-inositol (1-18:0, 2-16:1) [z]. 1-phosphatidyl-1D-myo-inositol (1-18:0, 2-16:1) transport, ER membrane-vacuolar membrane, no gene assigned.
- 1-phosphatidyl-1D-myo-inositol (1-18:0, 2-16:1) [k] ⇌ 1-phosphatidyl-1D-myo-inositol (1-18:0, 2-16:1) [o]. 1-phosphatidyl-1D-myo-inositol (1-18:0, 2-16:1) transport, ER membrane-cell envelope, no gene assigned.
- 1-phosphatidyl-1D-myo-inositol (1-18:0, 2-16:1) [k] ⇌ 1-phosphatidyl-1D-myo-inositol (1-18:0, 2-16:1) [nucleus]. 1-phosphatidyl-1D-myo-inositol (1-18:0, 2-16:1) transport, ER membrane-nucleus, no gene assigned.
- 1-phosphatidyl-1D-myo-inositol (1-18:1, 2-16:1) [cytosol] ⇌ 1-phosphatidyl-1D-myo-inositol (1-18:1, 2-16:1) [k]. 1-phosphatidyl-1D-myo-inositol (1-18:1, 2-16:1) transport, cytoplasm-ER membrane, no gene assigned.
- 1-phosphatidyl-1D-myo-inositol (1-18:1, 2-16:1) [k] ⇌ 1-phosphatidyl-1D-myo-inositol (1-18:1, 2-16:1) [Golgi membrane] [compartment h]. 1-phosphatidyl-1D-myo-inositol (1-18:1, 2-16:1) transport, ER membrane-Golgi membrane, no gene assigned.
- mannosylinositol phosphorylceramide A (C24) [Golgi] [Golgi apparatus] + 1-phosphatidyl-1D-myo-inositol (1-18:1, 2-16:1) [Golgi membrane] [compartment h] → inositol phosphomannosylinositol phosphoceramide A (C24) [Golgi] [Golgi apparatus] + diglyceride (1-18:1, 2-16:1) [Golgi membrane] [compartment h]. inositolphosphotransferase (PI (1-18:1, 2-16:1) MIPC-A (C24)), encoded by IPT1.
- mannosylinositol phosphorylceramide A (C26) [Golgi] [Golgi apparatus] + 1-phosphatidyl-1D-myo-inositol (1-18:1, 2-16:1) [Golgi membrane] [compartment h] → inositol phosphomannosylinositol phosphoceramide A (C26) [Golgi] [Golgi apparatus] + diglyceride (1-18:1, 2-16:1) [Golgi membrane] [compartment h]. inositolphosphotransferase (PI (1-18:1, 2-16:1) MIPC-A (C26)), encoded by IPT1.
- mannosylinositol phosphorylceramide B' (C24) [Golgi] [Golgi apparatus] + 1-phosphatidyl-1D-myo-inositol (1-18:1, 2-16:1) [Golgi membrane] [compartment h] → inositol phosphomannosylinositol phosphoceramide B' (C24) [Golgi] [Golgi apparatus] + diglyceride (1-18:1, 2-16:1) [Golgi membrane] [compartment h]. inositolphosphotransferase (PI (1-18:1, 2-16:1) MIPC-B' (C24)), encoded by IPT1.
- mannosylinositol phosphorylceramide B' (C26) [Golgi] [Golgi apparatus] + 1-phosphatidyl-1D-myo-inositol (1-18:1, 2-16:1) [Golgi membrane] [compartment h] → inositol phosphomannosylinositol phosphoceramide B' (C26) [Golgi] [Golgi apparatus] + diglyceride (1-18:1, 2-16:1) [Golgi membrane] [compartment h]. inositolphosphotransferase (PI (1-18:1, 2-16:1) MIPC-B' (C26)), encoded by IPT1.
- mannosylinositol phosphorylceramide B (C24) [Golgi] [Golgi apparatus] + 1-phosphatidyl-1D-myo-inositol (1-18:1, 2-16:1) [Golgi membrane] [compartment h] → inositol phosphomannosylinositol phosphoceramide B (C24) [Golgi] [Golgi apparatus] + diglyceride (1-18:1, 2-16:1) [Golgi membrane] [compartment h]. inositolphosphotransferase (PI (1-18:1, 2-16:1) MIPC-B (C24)), encoded by IPT1.
- mannosylinositol phosphorylceramide B (C26) [Golgi] [Golgi apparatus] + 1-phosphatidyl-1D-myo-inositol (1-18:1, 2-16:1) [Golgi membrane] [compartment h] → inositol phosphomannosylinositol phosphoceramide B (C26) [Golgi] [Golgi apparatus] + diglyceride (1-18:1, 2-16:1) [Golgi membrane] [compartment h]. inositolphosphotransferase (PI (1-18:1, 2-16:1) MIPC-B (C26)), encoded by IPT1.
- mannosylinositol phosphorylceramide C (C24) [Golgi] [Golgi apparatus] + 1-phosphatidyl-1D-myo-inositol (1-18:1, 2-16:1) [Golgi membrane] [compartment h] → inositol phosphomannosylinositol phosphoceramide C (C24) [Golgi] [Golgi apparatus] + diglyceride (1-18:1, 2-16:1) [Golgi membrane] [compartment h]. inositolphosphotransferase (PI (1-18:1, 2-16:1) MIPC-C (C24)), encoded by IPT1.
- mannosylinositol phosphorylceramide C (C26) [Golgi] [Golgi apparatus] + 1-phosphatidyl-1D-myo-inositol (1-18:1, 2-16:1) [Golgi membrane] [compartment h] → inositol phosphomannosylinositol phosphoceramide C (C26) [Golgi] [Golgi apparatus] + diglyceride (1-18:1, 2-16:1) [Golgi membrane] [compartment h]. inositolphosphotransferase (PI (1-18:1, 2-16:1) MIPC-C (C26)), encoded by IPT1.
- mannosylinositol phosphorylceramide D (C24) [Golgi] [Golgi apparatus] + 1-phosphatidyl-1D-myo-inositol (1-18:1, 2-16:1) [Golgi membrane] [compartment h] → inositol phosphomannosylinositol phosphoceramide D (C24) [Golgi] [Golgi apparatus] + diglyceride (1-18:1, 2-16:1) [Golgi membrane] [compartment h]. inositolphosphotransferase (PI (1-18:1, 2-16:1) MIPC-D (C24)), encoded by IPT1.